One carbon pool by folate - Streptococcus suis A7 (serotype 2)
KEGG pathway ssf00670
Organism: Streptococcus suis A7 (serotype 2) (Prokaryotes > Bacteria > Bacilli > Streptococcus)
Genes are placed on KEGG's reference pathway by orthology. The organism may not use every step.
Class: Metabolism > Metabolism of cofactors and vitamins

## C1-unit interconversion, prokaryotes (module M00140, complete in this genome)
Step 1: Tetrahydrofolate <=> 5,10-Methylenetetrahydrofolate. 5,10-Methylenetetrahydrofolate + Glycine + H2O <=> Tetrahydrofolate + L-Serine (R00945, EC 2.1.2.1). Catalysed by glycine hydroxymethyltransferase: glyA (SSUA7_0788).
Step 2: 5,10-Methylenetetrahydrofolate <=> 5,10-Methenyltetrahydrofolate. 5,10-Methylenetetrahydrofolate + NADP+ <=> 5,10-Methenyltetrahydrofolate + NADPH (R01220, EC 1.5.1.5). Catalysed by methylenetetrahydrofolate dehydrogenase (NADP+) / methenyltetrahydrofolate cyclohydrolase: SSUA7_0452.
Step 3: 5,10-Methenyltetrahydrofolate <=> 10-Formyltetrahydrofolate. 5,10-Methenyltetrahydrofolate + H2O <=> 10-Formyltetrahydrofolate + H+ (R01655, EC 3.5.4.9). Catalysed by methylenetetrahydrofolate dehydrogenase (NADP+) / methenyltetrahydrofolate cyclohydrolase: SSUA7_0452.
Step 4: 10-Formyltetrahydrofolate <=> Tetrahydrofolate. Tetrahydrofolate + Formate + ATP <=> ADP + Orthophosphate + 10-Formyltetrahydrofolate (R00943, EC 6.3.4.3). Catalysed by formate--tetrahydrofolate ligase: SSUA7_0644.

## Further reactions
L-Methionine => S-Adenosyl-L-methionine. Orthophosphate + Diphosphate + S-Adenosyl-L-methionine <=> ATP + L-Methionine + H2O (R00177, EC 2.5.1.6). Catalysed by S-adenosylmethionine synthetase: SSUA7_1453.
5,10-Methylenetetrahydrofolate <=> Dihydrofolate. dUMP + 5,10-Methylenetetrahydrofolate <=> Dihydrofolate + dTMP (R02101, EC 2.1.1.45). Catalysed by thymidylate synthase: thyA (SSUA7_0774).
Dihydrofolate <=> Tetrahydrofolate. Tetrahydrofolate + NAD+ <=> Dihydrofolate + NADH + H+ (R00936, EC 1.5.1.3). Catalysed by dihydrofolate reductase: SSUA7_0775.
Dihydrofolate <=> Tetrahydrofolate. Tetrahydrofolate + NADP+ <=> Dihydrofolate + NADPH + H+ (R00939, EC 1.5.1.3). Catalysed by dihydrofolate reductase: SSUA7_0775.
5,10-Methylenetetrahydrofolate => 5-Methyltetrahydrofolate. 5-Methyltetrahydrofolate + NAD+ <=> 5,10-Methylenetetrahydrofolate + NADH + H+ (R07168, EC 1.5.1.54). Catalysed by methylenetetrahydrofolate reductase (NADH): SSUA7_1601.
Folinic acid => 5,10-Methenyltetrahydrofolate. ATP + Folinic acid + H+ <=> ADP + Orthophosphate + 5,10-Methenyltetrahydrofolate (R02301, EC 6.3.3.2). Catalysed by 5-formyltetrahydrofolate cyclo-ligase: SSUA7_1861.
5,10-Methenyltetrahydrofolate => Tetrahydrofolate. 5'-Phosphoribosylglycinamide + 5,10-Methenyltetrahydrofolate + H2O <=> 5'-Phosphoribosyl-N-formylglycinamide + Tetrahydrofolate (R04326, EC 2.1.2.2). Catalysed by phosphoribosylglycinamide formyltransferase 1: purN (SSUA7_0031).
10-Formyltetrahydrofolate <=> Tetrahydrofolate. 10-Formyltetrahydrofolate + 5'-Phosphoribosylglycinamide <=> Tetrahydrofolate + 5'-Phosphoribosyl-N-formylglycinamide (R04325, EC 2.1.2.2). Catalysed by phosphoribosylglycinamide formyltransferase 1: purN.
10-Formyltetrahydrofolate <=> Tetrahydrofolate. 10-Formyltetrahydrofolate + 1-(5'-Phosphoribosyl)-5-amino-4-imidazolecarboxamide <=> Tetrahydrofolate + 1-(5'-Phosphoribosyl)-5-formamido-4-imidazolecarboxamide (R04560, EC 2.1.2.3). Catalysed by phosphoribosylaminoimidazolecarboxamide formyltransferase / IMP cyclohydrolase: purH (SSUA7_0032).
L-Homocysteine => L-Methionine. S-Methyl-L-methionine + L-Homocysteine <=> 2 L-Methionine (R11063, EC 2.1.1.10). Catalysed by homocysteine S-methyltransferase: mmuM (SSUA7_1844).
Folate => Tetrahydrofolate. Tetrahydrofolate + 2 NAD+ <=> Folate + 2 NADH + 2 H+ (R00937, EC 1.5.1.3). Catalysed by dihydrofolate reductase: SSUA7_0775.
Folate => Tetrahydrofolate. Tetrahydrofolate + 2 NADP+ <=> Folate + 2 NADPH + 2 H+ (R00940, EC 1.5.1.3). Catalysed by dihydrofolate reductase: SSUA7_0775.
Folate <=> Dihydrofolate. Dihydrofolate + NAD+ <=> Folate + NADH + H+ (R02235, EC 1.5.1.3). Catalysed by dihydrofolate reductase: SSUA7_0775.
Folate <=> Dihydrofolate. Dihydrofolate + NADP+ <=> Folate + NADPH + H+ (R02236, EC 1.5.1.3). Catalysed by dihydrofolate reductase: SSUA7_0775.

## Other genes on the map
SSUA7_1658: pyruvate/2-oxoglutarate dehydrogenase complex, dihydrolipoamide dehydrogenase (E3) component-like protein [K00382; EC 1.8.1.4]

## Compounds on the reference map, across all species
ATP; S-Adenosyl-L-methionine; S-Adenosyl-L-homocysteine; Glycine; L-Serine; L-Methionine; L-Cysteine; Tetrahydrofolate; Choline; 5,10-Methylenetetrahydrofolate; L-Homocysteine; Adenosine; Sarcosine; 10-Formyltetrahydrofolate; dTMP; dUMP; Dihydrofolate; 5-Methyltetrahydrofolate; 5,10-Methenyltetrahydrofolate; Folate; Betaine aldehyde; 5-Formiminotetrahydrofolate; Betaine; N,N-Dimethylglycine; L-Cystathionine; Folinic acid

## Modules complete in this genome
C1-unit interconversion, prokaryotes (M00140)

## Related pathways
Glycine, serine and threonine metabolism; Cysteine and methionine metabolism; Folate biosynthesis
